Citrate cycle (TCA cycle) in Synechocystis sp. PCC 6803
Subsystem of OptFlux repository model iJN678, a genome-scale metabolic model of Synechocystis sp. PCC 6803. It holds 6 reactions and 7 genes.

reaction | equation | compartment | EC | gene rule | PMID
fumarase | H2O + Fumarate <-> L-Malate | cytosplasm | 4.2.1.2 | slr0018 | -
malate dehydrogenase | NAD+ + L-Malate <-> H+ + NADH + Oxaloacetate | cytosplasm | 1.1.1.37 | sll0891 | -
citrate synthase | H2O + Acetyl-CoA + Oxaloacetate -> H+ + CoA + Citrate | cytosplasm | 2.3.3.1 | sll0401 | -
aconitase | Citrate <-> Isocitrate | cytosplasm | 4.2.1.3 | slr0665 | -
isocitrate dehydrogenase (NADP) | NADP+ + Isocitrate -> CO2 + NADPH + 2-Oxoglutarate | cytosplasm | 1.1.1.42 | slr1289 | -
succinyl-CoA synthetase (ADP-forming) | ATP + CoA + Succinate <-> ADP + Phosphate + Succinyl-CoA | cytosplasm | 6.2.1.5 | sll1023 and sll1557 | -

Genes: slr0665, sll0401, slr0018, slr1289, sll0891, sll1023, sll1557